One subsystem of AGORA2 Ruminococcus bicirculans ERR1022408, a genome-scale metabolic model of Ruminococcus bicirculans ERR1022408, version 2.01: 3 reactions and 3 genes.

reaction | equation | compartment | EC | gene rule | PMID
Fatty acid oxidation (n-C16:0) | ATP + 8 CoA + 7 FAD + 7 H2O + Hexadecanoate (n-C16:0) + 7 NAD+ -> 8 Acetyl-CoA + AMP + 7 FADH2 + 7 H+ + 7 NADH + Diphosphate | cytosol | - | - | -
Acetyl Coenzyme A Acp Transacylase | acyl carrier protein + Acetyl-CoA <-> Acetyl-ACP + CoA | cytosol | 2.3.1.38 | ERR1022408.contigs.RAST.CDS.2848 and ERR1022408.contigs.RAST.CDS.2851 | -
Malonyl Coenzyme A-Acp Transacylase | acyl carrier protein + Malonyl-CoA <-> CoA + Malonyl-[acyl-carrier protein] | cytosol | 2.3.1.85 | ERR1022408.contigs.RAST.CDS.2847 | -

Subsystem: Fatty acid oxidation